Bacterial secretion system - Nostoc sp. UHCC 0302
KEGG pathway nosz03070
Organism: Nostoc sp. UHCC 0302 (Prokaryotes > Bacteria > Cyanobacteriota > Nostoc)
The steps and any description are KEGG's general ones. This genome's genes are matched to them by orthology.
Only part of this genome's gene assignments is listed here.
Class: Environmental Information Processing > Membrane transport

Genes
  secE (WKK05_28465): preprotein translocase subunit SecE [K03073]
  secF (WKK05_23310): preprotein translocase subunit SecF [K03074]
  secG (WKK05_27275): preprotein translocase subunit SecG [K03075]
  secY (WKK05_27365): preprotein translocase subunit SecY [K03076]
  ffh (WKK05_27665): signal recognition particle subunit SRP54 [K03106; EC 3.6.5.4]
  tatC (WKK05_20710): sec-independent protein translocase protein TatC [K03118]
  yidC (WKK05_24590): YidC/Oxa1 family membrane protein insertase [K03217]
